One subsystem of Psychrobacter_cryohalolentis_S24_bc20__testmultiplegenomes.RAST.fbamodel (TheMEMOLab/SalmonMicrobialGenomeAtlas_SMGA), a genome-scale metabolic model of Psychrobacter cryohalolentis: 5 reactions and 5 genes.
The model file names no subsystems; reactions are grouped by the subsystem or pathway that their identifiers have in BiGG, VMH, KEGG or MetaCyc, so a group may be only a fragment of its pathway.

1. adenylyltransferase and sulfurtransferase MOCS3, EC 2.7.7.80
   PPi + Carboxyadenylated-MPT-synthases => ATP + MPT Synthases  (cytosol_0)
   Genes: Psychrobacter_cryohalolentis_S24_bc20__testmultiplegenomes.RAST.CDS.1286

2. thiocarboxylated molybdopterin synthase cyclic pyranopterin monophosphate sulfurtransferase, EC 2.8.1.12
   Molybdopterin + 2 MPT Synthases => H2O + 8-amino-2,12,12-trihydroxy-4,4a,5a,6,9,10,11,11a,12,12a-decahydro-[1,3,2]dioxaphosphinino[4',5':5,6]pyrano[3,2-g]pteridine 2-oxide + 2 Thiocarboxylated-MPT-synthases  (cytosol_0)
   Genes: Psychrobacter_cryohalolentis_S24_bc20__testmultiplegenomes.RAST.CDS.778

3. rxn45996_c0, EC 4.6.1.17
   H2O + (8S)-3',8-cyclo-7,8-dihydroguanosine 5'-triphosphate <=> PPi + 8-amino-2,12,12-trihydroxy-4,4a,5a,6,9,10,11,11a,12,12a-decahydro-[1,3,2]dioxaphosphinino[4',5':5,6]pyrano[3,2-g]pteridine 2-oxide  (cytosol_0)
   Genes: Psychrobacter_cryohalolentis_S24_bc20__testmultiplegenomes.RAST.CDS.780

4. rxn45425_c0, EC 4.1.99.22
   S-Adenosyl-L-methionine + GTP + A(H2) <=> L-Methionine + H+ + 5'-Deoxyadenosine + an oxidized electron carrier + (8S)-3',8-cyclo-7,8-dihydroguanosine 5'-triphosphate  (cytosol_0)
   Genes: Psychrobacter_cryohalolentis_S24_bc20__testmultiplegenomes.RAST.CDS.783

5. adenylyl molybdopterin molybdate molybdate transferase AMP forming, EC 2.10.1.1
   H+ + Molybdate + 5'-O-{[({[(5aR,8R,9aR)-2-amino-4-oxo-6-sulfanyl-7-sulfido-3,5,5a,8,9a,10-hexahydro-4H-pyrano[3,2-g]pteridin-8-yl]methoxy}phosphinato)oxy]phosphinato}adenosine => H2O + AMP + Mo-molybdopterin  (cytosol_0)
   Genes: Psychrobacter_cryohalolentis_S24_bc20__testmultiplegenomes.RAST.CDS.784

Subsystem: molybdenum cofactor biosynthesis